AGORA2 Escherichia coli TA007: Sulfur metabolism
Organism: Escherichia coli TA007
8 reactions and 10 genes.

1. Adenosine phosphosulfate reductase (Menaquinol) (APSRmq), EC 1.8.4.8
   Menaquinol 8 + Phosphoadenosine phosphosulfate -> 2 H+ + Menaquinone 8 + adenosine 3,5-bismonophosphate(4-) + Sulfite  (cytosol)
   Genes: 656429.3.2545_12.peg

2. sulfite reductase (NADPH2) (SULRi), EC 1.8.1.2
   5 H+ + 3 NADPH + Sulfite -> 3 H2O + Hydrogen sulfide + 3 NADP+  (cytosol)
   Genes: 656429.3.2543_15.peg or 656429.3.2544_14.peg

3. Thiosulfate Sulfurtransferase (THSFST), EC 2.8.1.1
   hydrogen cyanide + thiosulfate(2-) <-> H+ + Sulfite + thiocyanate  (cytosol)
   Genes: ERHG_RS05200

4. Sulfate adenyltransferase (SADT2), EC 2.7.7.4
   ATP + GTP + H2O + sulfate -> 5-adenylyl sulfate(2-) + GDP + phosphate + Diphosphate  (cytosol)
   Genes: ERHG_RS12315 and ERHG_RS12310

5. Taurine dioxygenase (TAUDO), EC 1.14.11.17
   2-Oxoglutarate + O2 + Taurine -> Aminoacetaldehyde + CO2 + H+ + Sulfite + Succinate  (cytosol)
   Genes: ERHG_RS15865

6. FMN-dependent monooxygenase taurine (TFMO2)
   Reduced FMN + O2 + Taurine -> Aminoacetaldehyde + FMN + H2O + H+ + Sulfite  (cytosol)
   Genes: ERHG_RS19575

7. AMP,sulfite:thioredoxin-disulfide oxidoreductase(adenosine-5-phosphosulfate-forming) (PAAMOR), EC 1.8.4.10
   H2O + Phosphoadenosine phosphosulfate + Reduced thioredoxin -> AMP + 2 H+ + phosphate + Sulfite + Oxidized thioredoxin  (cytosol)
   Genes: ERHG_RS12340 and unknown gene

8. Thioredoxin reductase (EC 1.8.1.9) (TRDRr)
   H+ + NADPH + Oxidized thioredoxin <-> NADP+ + Reduced thioredoxin  (cytosol)
   Genes: ERHG_RS03645